Magnetospirillum_magneticum_AMB-1_SEED_model (yw595/SEED): Mevalonate Branch of Isoprenoid Biosynthesis
Organism: Paramagnetospirillum magneticum
9 reactions and 6 genes.

reaction | equation | compartment | EC | gene rule | PMID
rxn03909: 1-Deoxy-D-xylulose-5-phosphate pyruvate-lyase (carboxylating) | Pyruvate + H+ + Glyceraldehyde3-phosphate → CO2 + 1-deoxy-D-xylulose5-phosphate | cytosol | 2.2.1.7 | peg.2589 | -
rxn03958: 1-Deoxy-D-xylulose-5-phosphate isomeroreductase | NADP + 2-C-methyl-D-erythritol4-phosphate ⇌ NADPH + H+ + 1-deoxy-D-xylulose5-phosphate | cytosol | 1.1.1.267 | peg.2192 | -
rxn04113: isopentenyl-diphosphate:NAD(P)+ oxidoreductase | NADPH + H+ + 1-Hydroxy-2-methyl-2-butenyl 4-diphosphate → H2O + NADP + Isopentenyldiphosphate | cytosol | 1.17.1.2 | peg.718 | -
rxn04308: di-trans,poly-cis-Decaprenyl-diphosphate:isopentenyl-diphosphate | 7 Isopentenyldiphosphate + trans,trans,cis-Geranylgeranyl diphosphate → 7 PPi + Bactoprenyl diphosphate | cytosol | 2.5.1.31 | peg.2194 | -
rxn03843: Farnesyl diphosphate:Isopentenyl diphosphate farnesyl transferase | Isopentenyldiphosphate + Farnesyldiphosphate → PPi + trans,trans,cis-Geranylgeranyl diphosphate | cytosol | 2.5.1.- | peg.2194 | -
rxn04996: dimethyallyl diphosphate:NADP+ oxidoreductase | NADPH + H+ + 1-Hydroxy-2-methyl-2-butenyl 4-diphosphate → H2O + NADP + DMAPP | cytosol | 1.17.1.2 | peg.718 | -
rxn03907: CTP: 2-C-Methyl-D-erythritol 4-phosphate cytidylyltransferase | CTP + 2-C-methyl-D-erythritol4-phosphate ⇌ PPi + 4--cytidine5-diphospho-2-C-methyl-D-erythritol | cytosol | 2.7.7.60 | peg.2083 | -
rxn03908: ATP: 4-(Cytidine 5'-diphospho)-2-C-methyl-D-erythritol | ATP + 4--cytidine5-diphospho-2-C-methyl-D-erythritol ⇌ ADP + 2-phospho-4--cytidine5-diphospho-2-C-methyl-D-erythritol | cytosol | 2.7.1.148 | peg.3992 | -
rxn03910: 2-Phospho-4-(cytidine 5'-diphospho)-2-C-methyl-D-erythritol | 2-phospho-4--cytidine5-diphospho-2-C-methyl-D-erythritol ⇌ CMP + 2-C-methyl-D-erythritol2-4-cyclodiphosphate | cytosol | 4.6.1.12 | peg.2083 | -